Cardiolipin Biosynthesis CL(18:1(9Z)/18:2(9Z,12Z)/18:2(9Z,12Z)/18:2(9Z,12Z)) (SMP0081617, PW082633)

Organism: Arabidopsis thaliana
Category: Metabolic

Summary:
Cardiolipin (CL) is an important component of the inner mitochondrial membrane, and it is essential for the optimal function of numerous enzymes that are involved in mitochondrial energy metabolism (Wikipedia). Cardiolipin biosynthesis occurs mainly in the mitochondria. All membrane-localized enzymes are coloured dark green in the image. First, dihydroxyacetone phosphate (or glycerone phosphate) from glycolysis is used by the chloroplastic enzyme glycerol-3-phosphate dehydrogenase [NAD(+)] to synthesize sn-glycerol 3-phosphate. Second, the mitochondrial enzyme glycerol-3-phosphate acyltransferase esterifies an acyl-group to the sn-1 position of sn-glycerol 3-phosphate to form 1-acyl-sn-glycerol 3-phosphate (lysophosphatidic acid or LPA). Third, the enzyme 1-acyl-sn-glycerol-3-phosphate acyltransferase converts LPA into phosphatidic acid (PA or 1,2-diacyl-sn-glycerol 3-phosphate) by esterifying an acyl-group to the sn-2 position of the glycerol backbone. PA is then transferred to the inner mitochondrial membrane to continue cardiolipin synthesis. Fourth, magnesium-dependent phosphatidate cytidylyltransferase catalyzes the conversion of PA into CDP-diacylglycerol. Fifth, CDP-diacylglycerol--glycerol-3-phosphate 3-phosphatidyltransferase synthesizes phosphatidylglycerophosphate (PGP). Sixth, phosphatidylglycerophosphatase and protein-tyrosine phosphatase dephosphorylates PGP to form phosphatidylglycerol (PG). Last, cardiolipin synthase catalyzes the synthesis of cardiolipin by transferring a phosphatidyl group from a second CDP-diacylglycerol to PG. It requires a divalent metal cation cofactor.

Proteins:
Cardiolipin synthase (CMP-forming), mitochondrial (CLS, Q93YW7); Phosphatidate cytidylyltransferase 1 (CDS1, O04928); 1-acyl-sn-glycerol-3-phosphate acyltransferase 3 (LPAT3, Q9SYC8); Putative dual specificity protein phosphatase DSP8 (AT2G35680, Q9ZQP1); glycerol-3-phosphate acyltransferase 1 (GPAT1, Q9SHJ5); CDP-diacylglycerol--glycerol-3-phosphate 3-phosphatidyltransferase 1, chloroplastic (PGP1, O80952); Glycerol-3-phosphate dehydrogenase [NAD(+)] 1, chloroplastic (DHAPRD, Q9SCX9)

Metabolites:
CDP-DG(18:1(9Z)/18:2(9Z,12Z)); CDP-DG(18:2(9Z,12Z)/18:2(9Z,12Z)); CL(18:1(9Z)/18:2(9Z,12Z)/18:2(9Z,12Z)/18:2(9Z,12Z)); Coenzyme A; Cytidine monophosphate; Cytidine triphosphate; Dihydroxyacetone phosphate; Glycerol 3-phosphate; Hydrogen Ion; LPA(18:1(9Z)/0:0); Linoleoyl-CoA; NAD; NADH; Oleoyl-CoA; PA(18:1(9Z)/18:2(9Z,12Z)); PG(18:1(9Z)/18:2(9Z,12Z)); PGP(18:1(9Z)/18:2(9Z,12Z)); Phosphate; Pyrophosphate; Water

Reactions:
1. NADH + Dihydroxyacetone phosphate + Hydrogen Ion => NAD + Glycerol 3-phosphate; catalyst: Glycerol-3-phosphate dehydrogenase [NAD(+)], chloroplastic (DHAPRD)
2. Oleoyl-CoA + Glycerol 3-phosphate => Coenzyme A + LPA(18:1(9Z)/0:0); catalyst: glycerol-3-phosphate acyltransferase 1 (GPAT1)
3. Linoleoyl-CoA + LPA(18:1(9Z)/0:0) => Coenzyme A + PA(18:1(9Z)/18:2(9Z,12Z)); catalyst: 1-acyl-sn-glycerol-3-phosphate acyltransferase 3 (LPAT3)
4. Transport: PA(18:1(9Z)/18:2(9Z,12Z)) [Mitochondrial Outer Membrane] => PA(18:1(9Z)/18:2(9Z,12Z)) [Mitochondrial Inner Membrane]
5. Cytidine triphosphate + PA(18:1(9Z)/18:2(9Z,12Z)) => CDP-DG(18:1(9Z)/18:2(9Z,12Z)) + Pyrophosphate; catalyst: Phosphatidate cytidylyltransferase 1 (CDS1); EC 2.7.7.41
6. CDP-DG(18:1(9Z)/18:2(9Z,12Z)) + Glycerol 3-phosphate => Cytidine monophosphate + PGP(18:1(9Z)/18:2(9Z,12Z)); catalyst: CDP-diacylglycerol--glycerol-3-phosphate 3-phosphatidyltransferase 1, chloroplastic (PGP1); EC 2.7.8.5
7. Water + PGP(18:1(9Z)/18:2(9Z,12Z)) => PG(18:1(9Z)/18:2(9Z,12Z)) + Phosphate; catalyst: Putative dual specificity protein phosphatase DSP8 (AT2G35680)
8. PG(18:1(9Z)/18:2(9Z,12Z)) + CDP-DG(18:2(9Z,12Z)/18:2(9Z,12Z)) => Cytidine monophosphate + CL(18:1(9Z)/18:2(9Z,12Z)/18:2(9Z,12Z)/18:2(9Z,12Z)); catalyst: Cardiolipin synthase (CMP-forming), mitochondrial (CLS)

Linked pathways:
Glycolysis via Dihydroxyacetone phosphate